One subsystem of iJL208 with inactive CHTNDAe (jclachance/iJL208), a genome-scale metabolic model of an organism or community that the file does not name: 62 reactions and 31 genes.

reaction | equation | compartment | EC | gene rule | PMID
Adenosine deaminase | Adenosine + H2O + H+ <=> Inosine + Ammonium | cytosol | 3.5.4.4 | Mfl215 | -
purine-nucleoside phosphorylase (Inosine) | Inosine + Phosphate <=> Hypoxanthine + alpha-D-Ribose 1-phosphate | cytosol | 2.4.2.1, 2.4.2.15 | deoD | -
hypoxanthine phosphoribosyltransferase (Hypoxanthine) | Hypoxanthine + 5-Phospho-alpha-D-ribose 1-diphosphate => IMP + Diphosphate | cytosol | 2.4.2.8 | hpt | -
adenylosuccinate synthase | L-Aspartate + GTP + IMP => N6-(1,2-Dicarboxyethyl)-AMP + GDP + 2 H+ + Phosphate | cytosol | 6.3.4.4 | Mfl074 | -
Adenylsuccinate lyase | N6-(1,2-Dicarboxyethyl)-AMP <=> AMP + Fumarate | cytosol | 4.3.2.2 | Mfl075 | -
IMP dehydrogenase | H2O + IMP + NAD+ => H+ + NADH + Xanthosine 5'-phosphate | cytosol | 1.1.1.205 | Mfl343 | -
GMP synthase | ATP + L-Glutamine + H2O + Xanthosine 5'-phosphate => AMP + L-Glutamate + GMP + 2 H+ + Diphosphate | cytosol | 6.3.5.2 | Mfl342 | -
guanylate kinase (GMP:ATP) | ATP + GMP <=> ADP + GDP | cytosol | 2.7.4.8 | gmk | -
guanylate kinase (GMP:dATP) | dATP + GMP <=> dADP + GDP | cytosol | 2.7.4.8 | gmk | -
deoxyadenylate kinase | ATP + dAMP <=> ADP + dADP | cytosol | 2.7.4.11, 2.7.4.13, 2.7.4.3 | adk | -
Pyruvate kinase(6) (dADP:dATP) | dADP + H+ + Phosphoenolpyruvate => dATP + Pyruvate | cytosol | - | Mfl175 | -
purine-nucleoside phosphorylase (Adenosine) | Adenosine + Phosphate <=> Adenine + alpha-D-Ribose 1-phosphate | cytosol | 2.4.2.1 | deoD | -
adenine phosphoribosyltransferase | Adenine + 5-Phospho-alpha-D-ribose 1-diphosphate => AMP + Diphosphate | cytosol | 2.4.2.7, 2.4.2.8 | apt | -
purine-nucleoside phosphorylase (Deoxyadenosine) | Deoxyadenosine + Phosphate <=> 2-Deoxy-D-ribose 1-phosphate + Adenine | cytosol | 2.4.2.1 | deoD | -
purine-nucleoside phosphorylase (Deoxyguanosine) | Deoxyguanosine + Phosphate <=> 2-Deoxy-D-ribose 1-phosphate + Guanine | cytosol | 2.4.2.1, 2.4.2.4 | deoD | -
guanine deaminase | Guanine + H2O + H+ => Ammonium + Xanthine | cytosol | 3.5.4.3 | Mfl215 | -
Guanine phosphoribosyltransferase | Guanine + 5-Phospho-alpha-D-ribose 1-diphosphate => GMP + Diphosphate | cytosol | 2.4.2.22, 2.4.2.7, 2.4.2.8 | hpt | -
purine-nucleoside phosphorylase (Guanosine) | Guanosine + Phosphate <=> Guanine + alpha-D-Ribose 1-phosphate | cytosol | 2.4.2.1, 2.4.2.15 | deoD | -
pyrimidine-nucleoside phosphorylase (uracil) | Phosphate + Uridine <=> alpha-D-Ribose 1-phosphate + Uracil | cytosol | 2.4.2.2, 2.4.2.3 | deoA | -
uracil phosphoribosyltransferase | 5-Phospho-alpha-D-ribose 1-diphosphate + Uracil => Diphosphate + UMP | cytosol | 2.4.2.9 | upp | -
UMP kinase | ATP + UMP <=> ADP + UDP | cytosol | 2.7.4.14, 2.7.4.22, 2.7.4.4 | pyrH | -
adenylate kinase | AMP + ATP <=> 2 ADP | cytosol | 2.7.4.3 | adk | -
Ap4A hydrolase, asymmetrically | P1,P4-Bis(5'-adenosyl) tetraphosphate + H2O => AMP + ATP + 2 H+ | cytosol | 3.6.1.17, 3.6.1.61 | Mfl278 | - Closed in the default model.
3',5'-bisphosphate nucleotidase | H2O + Adenosine 3',5'-bisphosphate => AMP + Phosphate | cytosol | 3.1.3.7, 3.1.3.97 | Mfl278 | -
cytidine deaminase | Cytidine + H2O + H+ <=> Ammonium + Uridine | cytosol | 3.5.4.5 | cdd and Mfl466 and folA | -
uridine kinase (ATP:Uridine) | ATP + Uridine => ADP + H+ + UMP | cytosol | 2.7.1.213, 2.7.1.48 | udk | -
uridine kinase (GTP:Uridine) | GTP + Uridine => GDP + H+ + UMP | cytosol | 2.7.1.48 | udk | -
uridine kinase (ITP:Uridine) | ITP + Uridine => H+ + IDP + UMP | cytosol | 2.7.1.48 | udk | -
Pyruvate kinase(5) (IDP:ITP) | H+ + IDP + Phosphoenolpyruvate => ITP + Pyruvate | cytosol | 2.7.1.40 | Mfl175 | -
Nucleoside triphosphate pyrophosphorylase (itp) | H2O + ITP => H+ + IMP + Diphosphate | cytosol | 3.6.1.-, 3.6.1.8, 3.6.1.9 | Mfl375 | -
cytidine kinase (ATP) | ATP + Cytidine => ADP + CMP + H+ | cytosol | 2.7.1.213, 2.7.1.48 | udk | -
cytidine kinase (GTP) | Cytidine + GTP => CMP + GDP + H+ | cytosol | 2.7.1.213, 2.7.1.48 | udk | -
cytidylate kinase (CMP) | ATP + CMP <=> ADP + CDP | cytosol | 2.7.4.14, 2.7.4.25 | cmk | -
Pyruvate kinase(4) (CDP:CTP) | CDP + H+ + Phosphoenolpyruvate => CTP + Pyruvate | cytosol | 2.7.1.40 | Mfl175 | -
ribonucleoside-diphosphate reductase (CDP) | CDP + Reduced thioredoxin => dCDP + H2O + Oxidized thioredoxin | cytosol | 1.17.4.1 | Mfl528 and nrdI and nrdF | -
Pyruvate kinase(8) (dCDP:dCTP) | dCDP + H+ + Phosphoenolpyruvate => dCTP + Pyruvate | cytosol | - | Mfl175 | -
cytidylate kinase (dCMP) | ATP + dCMP => ADP + dCDP | cytosol | 2.7.4.13, 2.7.4.14, 2.7.4.25 | cmk | - Closed in the default model.
deoxyadenosine kinase | ATP + Deoxyadenosine => ADP + dAMP + H+ | cytosol | 2.7.1.145, 2.7.1.74, 2.7.1.76 | Mfl547 | -
deoxycytidine deaminase | Deoxycytidine + H2O + H+ => Deoxyuridine + Ammonium | cytosol | 3.5.4.5 | (cdd and Mfl466 and folA) or (cdd and Mfl466 and folA) | - Closed in the default model.
deoxyuridine kinase (ATP:Deoxyuridine) | ATP + Deoxyuridine => ADP + dUMP + H+ | cytosol | 2.7.1.145, 2.7.1.21 | tdk | -
thymidylate synthase | dUMP + 5,10-Methylenetetrahydrofolate => 7,8-Dihydrofolate + dTMP | cytosol | 2.1.1.45 | thyA | -
dTMP kinase | ATP + dTMP <=> ADP + dTDP | cytosol | 2.7.4.12, 2.7.4.13, 2.7.4.9 | tmk | -
Pyruvate kinase(7) (dTDP:dTTP) | dTDP + H+ + Phosphoenolpyruvate => dTTP + Pyruvate | cytosol | - | Mfl175 | -
uridylate kinase (dUMP) | ATP + dUMP <=> ADP + dUDP | cytosol | 2.7.4.13, 2.7.4.4, 2.7.4.9 | gmk | -
Pyruvate kinase(10) (dGDP:dGTP) | dUDP + H+ + Phosphoenolpyruvate => dUTP + Pyruvate | cytosol | - | Mfl175 | -
dUTP diphosphatase | dUTP + H2O => dUMP + H+ + Diphosphate | cytosol | 3.6.1.-, 3.6.1.23, 3.6.1.9 | Mfl257 | -
deoxyguanosine kinase | ATP + Deoxyguanosine => ADP + dGMP + H+ | cytosol | 2.7.1.113, 2.7.1.145, 2.7.1.74 | Mfl547 | -
deoxyguanylate kinase (dGMP:ATP) | ATP + dGMP <=> ADP + dGDP | cytosol | 2.7.4.12, 2.7.4.13, 2.7.4.8 | gmk | -
Pyruvate kinase(9) (dGDP:dGTP) | dGDP + H+ + Phosphoenolpyruvate => dGTP + Pyruvate | cytosol | - | Mfl175 | -
Gp4G hydrolase, assymetrically | P1,P4-Bis(5'-guanosyl) tetraphosphate + H2O => GMP + GTP + 2 H+ | cytosol | - | Mfl278 | - Closed in the default model.
Nucleoside triphosphate pyrophosphorylase (xtp) | H2O + XTP => H+ + Diphosphate + Xanthosine 5'-phosphate | cytosol | 3.6.1.-, 3.6.1.66 | Mfl375 | - Closed in the default model.
phosphoribosylpyrophosphate synthetase | ATP + alpha-D-Ribose 5-phosphate <=> AMP + H+ + 5-Phospho-alpha-D-ribose 1-diphosphate | cytosol | 2.7.6.1 | Mfl076 | -
purine-nucleoside phosphorylase (Deoxyinosine) | Deoxyinosine + Phosphate => 2-Deoxy-D-ribose 1-phosphate + Hypoxanthine | cytosol | 2.4.2.1, 2.4.2.4 | deoD | - Closed in the default model.
purine-nucleoside phosphorylase (Xanthosine) | Phosphate + Xanthosine => alpha-D-Ribose 1-phosphate + Xanthine | cytosol | 2.4.2.-, 2.4.2.1 | deoD | - Closed in the default model.
pyruvate kinase | ADP + H+ + Phosphoenolpyruvate => ATP + Pyruvate | cytosol | 2.7.1.40 | Mfl175 | -
Pyruvate kinase(2) (UDP:UTP) | H+ + Phosphoenolpyruvate + UDP => Pyruvate + UTP | cytosol | 2.7.1.40 | Mfl175 | -
CTP synthase (glutamine) | ATP + L-Glutamine + H2O + UTP => ADP + CTP + L-Glutamate + 2 H+ + Phosphate | cytosol | 6.3.4.2 | pyrG | -
Pyruvate kinase(3) (UDP:UTP) | GDP + H+ + Phosphoenolpyruvate => GTP + Pyruvate | cytosol | 2.7.1.40 | Mfl175 | -
ribonucleoside-diphosphate reductase (ADP) | ADP + Reduced thioredoxin => dADP + H2O + Oxidized thioredoxin | cytosol | 1.17.4.1 | Mfl528 and nrdI and nrdF | -
ribonucleoside-diphosphate reductase (GDP) | GDP + Reduced thioredoxin => dGDP + H2O + Oxidized thioredoxin | cytosol | 1.17.4.1 | Mfl528 and nrdI and nrdF | -
ribonucleoside-diphosphate reductase (UDP) | Reduced thioredoxin + UDP => dUDP + H2O + Oxidized thioredoxin | cytosol | 1.17.4.1 | Mfl528 and nrdI and nrdF | -
thymidine kinase (ATP:thymidine) | ATP + Thymidine => ADP + dTMP + H+ | cytosol | 2.7.1.145, 2.7.1.21 | tdk | -

Genes: Mfl215, adk, apt, Mfl075, Mfl074, Mfl278, pyrG, cdd, Mfl466, folA, udk, cmk, Mfl547, gmk, tmk, tdk, Mfl257, Mfl342, hpt, Mfl343, Mfl375, Mfl076, deoD, Mfl175, deoA, Mfl528, nrdI, nrdF, thyA, pyrH, upp

Subsystem: Nucleotide Salvage Pathway